Valine, leucine and isoleucine degradation in an organism or community that the file does not name
Subsystem of iTpar (maureencarey/paradigm), a genome-scale metabolic model of an organism or community that the file does not name. It holds 12 reactions and 1 gene.
The model file names no subsystems; reactions are grouped by the subsystem or pathway that their identifiers have in BiGG, VMH, KEGG or MetaCyc, so a group may be only a fragment of its pathway.

- 4-Methyl-2-oxopentanoate + CoA + NAD+ → CO2 + Isovaleryl-CoA + NADH in the cytoplasm. 2-oxoisovalerate dehydrogenase (acylating; 4-methyl-2-oxopentaoate) (EC 1.2.1.25), no gene assigned.
- 3-Methyl-2-oxobutanoate + CoA + NAD+ → CO2 + Isobutyryl-CoA + NADH in the cytoplasm. 2-oxoisovalerate dehydrogenase (acylating; 3-methyl-2-oxobutanoate) (EC 1.2.1.25), no gene assigned.
- (S)-3-Methyl-2-oxopentanoate + CoA + NAD+ → 2-Methylbutanoyl-CoA + CO2 + NADH in the cytoplasm. 2-oxoisovalerate dehydrogenase (acylating; 3-methyl-2-oxopentanoate) (EC 1.2.1.25), no gene assigned.
- (S)-3-Hydroxyisobutyryl-CoA + H2O → (S)-3-Hydroxyisobutyrate + CoA + H+ in the cytoplasm. 3-hydroxyisobutyryl-coa hydrolase, mitochondrial (EC 3.1.2.4), encoded by TP03_0250.
- 2-Methyl-1-hydroxypropyl-ThPP + Lipoamide → S-(2-Methylpropanoyl)-dihydrolipoamide + Thiamine diphosphate in the cytoplasm. 3-methyl-2-oxobutanoate dehydrogenase, 2-Methyl-1-hydroxypropyl-ThPP transforming, no gene assigned.
- 3-Methyl-2-oxobutanoate + H+ + Thiamine diphosphate → 2-Methyl-1-hydroxypropyl-ThPP + CO2 in the cytoplasm. 3-methyl-2-oxobutanoate dehydrogenase (EC 1.2.4.4), no gene assigned.
- (S)-3-Methyl-2-oxopentanoate + H+ + Thiamine diphosphate → 2-Methyl-1-hydroxybutyl-ThPP + CO2 in the cytoplasm. 3-methyl-2-oxobutanoate dehydrogenase, 3-Methyl-2-oxopentanoate transforming (EC 1.2.4.4), no gene assigned.
- 2-Methyl-1-hydroxybutyl-ThPP + Lipoamide → S-(2-Methylbutanoyl)-dihydrolipoamide + Thiamine diphosphate in the cytoplasm. 3-methyl-2-oxobutanoate dehydrogenase, 2-Methyl-1-hydroxybutyl-ThPP transforming, no gene assigned.
- S-(2-Methylbutanoyl)-dihydrolipoamide + CoA → 2-Methylbutanoyl-CoA + Dihydrolipoamide in the cytoplasm. Dihydrolipoyllysine-residue (2-methylpropanoyl)transferase, 2-Methylbutanoyl-CoA forming (EC 2.3.1.168), no gene assigned.
- 4-Methyl-2-oxopentanoate + H+ + Thiamine diphosphate → 3-Methyl-1-hydroxybutyl-ThPP + CO2 in the cytoplasm. 3-methyl-2-oxobutanoate dehydrogenase, 4-Methyl-2-oxopentanoate transforming (EC 1.2.4.4), no gene assigned.
- 3-Methyl-1-hydroxybutyl-ThPP + Lipoamide → S-(3-Methylbutanoyl)-dihydrolipoamide + Thiamine diphosphate in the cytoplasm. 3-methyl-2-oxobutanoate dehydrogenase, 3-Methyl-1-hydroxybutyl-ThPP transforming (EC 1.2.4.4), no gene assigned.
- S-(3-Methylbutanoyl)-dihydrolipoamide + CoA → Dihydrolipoamide + Isovaleryl-CoA in the cytoplasm. Dihydrolipoyllysine-residue (2-methylpropanoyl)transferase, Isovaleryl-CoA forming (EC 2.3.1.168), no gene assigned.